Exchange and demand reactions in Leuconostoc gelidum subsp gasicomitatum LMG 18811 type strain LMG 18811
Subsystem of EMBL GEMs Leuconostoc gelidum subsp gasicomitatum LMG 18811 type strain LMG 18811, a genome-scale metabolic model of Leuconostoc gelidum subsp gasicomitatum LMG 18811 type strain LMG 18811. It holds 123 reactions.

Boundary reactions, extracellular space, both ways: (R)-Propane-1,2-diol; D-Glucose; H2O; Meso-2,6-Diaminoheptanedioate; 2-Dehydro-D-gluconate; H+; 2 Hydroxymethyl phenol; L-alanine-D-glutamate-meso-2,6-diaminoheptanedioate; 4-Aminobenzoate; L-Alanine; Chloride; L-alanine-D-glutamate-meso-2,6-diaminoheptanedioate-D-alanine; Dextrin; L-Arabinose; L Arabinitol; 4-Aminobutanoate; Acetaldehyde; Choline; N-Acetylneuraminate; Phosphate; Riboflavin; Ammonium; Adenine; 2-Oxoglutarate; L-Malate; D-Alanyl-D-alanine; D-Alanine; L-Glutamine; Glycine; L-Serine; L-Arginine; Cys-Gly; Maltose; N-Acetyl-D-glucosamine(anhydrous)N-Acetylmuramic acid; D Arabinose; Fe3+; Arbutin; L-Lysine; Ornithine; L-Ascorbate; Potassium; L-Proline; Beta-Alanine; Cellobiose; Methanol; Alpha Methyl D glucoside; Beta Methylglucoside; Butyrate (n-C4:0); Benzoate; Calcium; Citrate; Magnesium; Mn2+; Co2+; Zinc; Succinate; CO2; Cu2+; O2; L-Glutamate; Cytidine; Diacetyl; 2-Dehydro-3-deoxy-D-gluconate; Deoxyribose; D-Serine; Ethanolamine; Fe2+; Folate; D-Fructose; Reduced glutathione; D-Gluconate; D Gluconate; Glycerol 3-phosphate; D-Glyceraldehyde; Glycine betaine; Glycerol; Oxidized glutathione; Hydrogen peroxide; Guanine; Hydrogen sulfide; 3-hydroxycinnamic acid; L-Histidine; 4-Hydroxyphenylacetate; 3-(3-hydroxy-phenyl)propionate; Hydroquinone; Hypoxanthine; Isethionate; Lactose; L-Lactate; Maltoheptaose; Two linked disacharide pentapeptide murein units (uncrosslinked, middle of chain); Two disacharide linked murein units, pentapeptide crosslinked tetrapeptide (A2pm->D-ala) (middle of chain); Two disacharide linked murein units, pentapeptide corsslinked tripeptide (A2pm->A2pm) (middle of chain); Three linked disacharide pentapeptide murein units (uncrosslinked, middle of chain); Three disacharide linked murein units (pentapeptide crosslinked tetrapeptide (A2pm->D-ala) tetrapeptide corsslinked tetrapeptide (A2pm->D-ala)) (middle of chain); Melibiose; L-Methionine; L Methionine S oxide; S-Methyl-L-methionine; Undecaprenyl-diphospho-N-acetylmuramoyl-(N-acetylglucosamine)-L-ala-D-glu-meso-2,6-diaminopimeloyl-D-ala-D-ala; Undecaprenyl diphosphate; Nicotinate; Nitrate; Uridine; Phthiocerol dimycocerosate A (Mtb); (R)-Pantothenate; Putrescine; Pyruvate; L-Tryptophan; L-Valine; Raffinose; Spermidine; Urea; D-Ribose; Salicin; D-Sorbitol; Sucrose; Thiamin; Thymidine; Undecaprenyl phosphate; Uracil; D-Xylose.

Boundary reactions, cytosol, leaves the system: (2R,4S)-2-methyl-2,3,3,4-tetrahydroxytetrahydrofuran.